aromatic biogenic amine degradation (bacteria) in an organism or community that the file does not name
Subsystem of Mada106 (Talon-Jost/SynCom), a genome-scale metabolic model of an organism or community that the file does not name. It holds 42 reactions and 15 genes.

1. 2,5-dioxopentanoate:NADP+ 5-oxidoreductase (rxn00196_c0), EC 1.2.1.26
   H2O + NADP + 2,5-Dioxopentanoate <=> 2 H+ + 2-Oxoglutarate + NADPH  (cytosol)
   Genes: gnl_DSMZ_unitig_0_quiver_consensus_1021411_1022826 or gnl_DSMZ_unitig_0_quiver_consensus_1032980_1034398 or gnl_DSMZ_unitig_0_quiver_consensus_1567961_1566486 or gnl_DSMZ_unitig_0_quiver_consensus_2459018_2457528 or gnl_DSMZ_unitig_0_quiver_consensus_2879809_2881311 or gnl_DSMZ_unitig_0_quiver_consensus_3071914_3070475 or gnl_DSMZ_unitig_0_quiver_consensus_3193510_3192083
   KEGG R00264; MetaNetX MNXR106443

2. Acetaldehyde:NAD+ oxidoreductase (rxn00506_c0), EC 1.2.1.5
   H2O + NAD + Acetaldehyde => 2 H+ + NADH + Acetate  (cytosol)
   Genes: gnl_DSMZ_unitig_0_quiver_consensus_1021363_1022832 or gnl_DSMZ_unitig_0_quiver_consensus_1032980_1034398 or gnl_DSMZ_unitig_0_quiver_consensus_1567961_1566486 or gnl_DSMZ_unitig_0_quiver_consensus_2459042_2457567 or gnl_DSMZ_unitig_0_quiver_consensus_2879809_2881311 or gnl_DSMZ_unitig_0_quiver_consensus_3071914_3070475
   KEGG R00710; MetaNetX MNXR95749

3. 3-aminopropanal:NAD+ oxidoreductase (rxn00653_c0), EC 1.2.1.19, 1.5.1.35
   2 H+ + NADH + beta-Alanine <=> H2O + NAD + 3-Aminopropanal  (cytosol)
   Genes: gnl_DSMZ_unitig_0_quiver_consensus_1021417_1022817 or gnl_DSMZ_unitig_0_quiver_consensus_1032980_1034398 or gnl_DSMZ_unitig_0_quiver_consensus_1567961_1566486 or gnl_DSMZ_unitig_0_quiver_consensus_2459042_2457567 or gnl_DSMZ_unitig_0_quiver_consensus_2879809_2881311 or gnl_DSMZ_unitig_0_quiver_consensus_3071914_3070475
   KEGG R00904; MetaNetX MNXR95748

4. D-Glyceraldehyde:NAD+ oxidoreductase (rxn01286_c0), EC 1.2.1.3, 1.1.1.70
   H2O + NAD + D-Glyceraldehyde => 2 H+ + NADH + Glycerate  (cytosol)
   Genes: gnl_DSMZ_unitig_0_quiver_consensus_1021411_1022826 or gnl_DSMZ_unitig_0_quiver_consensus_1032980_1034398 or gnl_DSMZ_unitig_0_quiver_consensus_1567961_1566486 or gnl_DSMZ_unitig_0_quiver_consensus_2879809_2881311 or gnl_DSMZ_unitig_0_quiver_consensus_3071914_3070475
   KEGG R01752; MetaNetX MNXR100310

5. 4-Aminobutyraldehyde:NAD+ oxidoreductase (rxn01459_c0), EC 1.2.1.3, 1.1.1.70
   H2O + NADP + 4-Aminobutanal => 2 H+ + NADPH + GABA  (cytosol)
   Genes: gnl_DSMZ_unitig_0_quiver_consensus_1021411_1022826 or gnl_DSMZ_unitig_0_quiver_consensus_1032980_1034398 or gnl_DSMZ_unitig_0_quiver_consensus_1567961_1566486 or gnl_DSMZ_unitig_0_quiver_consensus_2879809_2881311 or gnl_DSMZ_unitig_0_quiver_consensus_3071914_3070475
   KEGG R01986; MetaNetX MNXR94991

6. Tryptamine:oxygen oxidoreductase(deaminating)(flavin-containing) (rxn01564_c0), EC 1.4.3.4, 1.4.3.9
   H2O + O2 + Tryptamine => H2O2 + NH3 + Indoleacetaldehyde  (cytosol)
   Genes: gnl_DSMZ_unitig_0_quiver_consensus_1225161_1226444
   KEGG R02173; MetaNetX MNXR104952

7. Indole-3-acetaldehyde:NAD+ oxidoreductase (rxn01937_c0), EC 1.2.1.3, 1.1.1.70
   H2O + NAD + Indoleacetaldehyde <=> 2 H+ + NADH + Indoleacetate  (cytosol)
   Genes: gnl_DSMZ_unitig_0_quiver_consensus_1021411_1022826 or gnl_DSMZ_unitig_0_quiver_consensus_1032980_1034398 or gnl_DSMZ_unitig_0_quiver_consensus_1567961_1566486 or gnl_DSMZ_unitig_0_quiver_consensus_2879809_2881311 or gnl_DSMZ_unitig_0_quiver_consensus_3071914_3070475
   KEGG R02678; MetaNetX MNXR95744

8. Tyramine:oxygen oxidoreductase(deaminating)(flavin-containing) (rxn01715_c0), EC 1.4.3.4, 1.4.3.9
   H2O + O2 + Tyramine => H2O2 + NH3 + 4-Hydroxyphenylacetaldehyde  (cytosol)
   Genes: gnl_DSMZ_unitig_0_quiver_consensus_1225161_1226444
   KEGG R02382; MetaNetX MNXR104996

9. 4-Hydroxyphenylacetaldehyde:NAD+ oxidoreductase (rxn01943_c0), EC 1.2.1.29
   H2O + NAD + 4-Hydroxyphenylacetaldehyde <=> 2 H+ + NADH + 4-Hydroxyphenylacetate  (cytosol)
   Genes: gnl_DSMZ_unitig_0_quiver_consensus_1021417_1022817 or gnl_DSMZ_unitig_0_quiver_consensus_1032932_1034392 or gnl_DSMZ_unitig_0_quiver_consensus_1567961_1566486 or gnl_DSMZ_unitig_0_quiver_consensus_2459042_2457567 or gnl_DSMZ_unitig_0_quiver_consensus_2879809_2881311 or gnl_DSMZ_unitig_0_quiver_consensus_3071947_3070475
   MetaNetX MNXR95004

10. Aminoacetone:oxygen oxidoreductase(deaminating)(flavin-containing) (rxn01833_c0), EC 1.4.3.4, 1.4.3.9
   H2O + O2 + Aminoacetone => H2O2 + NH3 + 2-Oxopropanal  (cytosol)
   Genes: gnl_DSMZ_unitig_0_quiver_consensus_1225161_1226444
   KEGG R02529; MetaNetX MNXR95149

11. 4-[(1R)-2-Amino-1-hydroxyethyl]-1,2-benzenediol:oxygen oxidoreductase(deaminating)(flavin-containing) (rxn01836_c0), EC 1.4.3.4, 1.4.3.9
   H2O + O2 + Arterenol => H2O2 + NH3 + 3,4-Dihydroxymandelaldehyde  (cytosol)
   Genes: gnl_DSMZ_unitig_0_quiver_consensus_1225161_1226444
   KEGG R02532; MetaNetX MNXR94988

12. 3,4-Dihydroxymandelaldehyde:NAD+ oxidoreductase (rxn03335_c0), EC 1.2.1.5
   H2O + NAD + 3,4-Dihydroxymandelaldehyde <=> 2 H+ + NADH + Dihydroxymandelic acid  (cytosol)
   Genes: gnl_DSMZ_unitig_0_quiver_consensus_1021363_1022832 or gnl_DSMZ_unitig_0_quiver_consensus_1032980_1034398 or gnl_DSMZ_unitig_0_quiver_consensus_1567961_1566486 or gnl_DSMZ_unitig_0_quiver_consensus_2459042_2457567 or gnl_DSMZ_unitig_0_quiver_consensus_2879809_2881311 or gnl_DSMZ_unitig_0_quiver_consensus_3071914_3070475
   KEGG R04882; MetaNetX MNXR109188

13. 4-aminobutanal:NAD+ 1-oxidoreductase (rxn01851_c0), EC 1.2.1.19, 1.5.1.35
   H2O + NAD + 4-Aminobutanal => 2 H+ + NADH + GABA  (cytosol)
   Genes: gnl_DSMZ_unitig_0_quiver_consensus_1021417_1022817 or gnl_DSMZ_unitig_0_quiver_consensus_1032980_1034398 or gnl_DSMZ_unitig_0_quiver_consensus_1567961_1566486 or gnl_DSMZ_unitig_0_quiver_consensus_2879809_2881311 or gnl_DSMZ_unitig_0_quiver_consensus_3071914_3070475
   KEGG R02549; MetaNetX MNXR95191

14. Phenethylamine:oxygen oxidoreductase (deaminating) (rxn01903_c0), EC 1.4.3.4, 1.4.3.9
   H2O + O2 + Phenethylamine => H2O2 + NH3 + alpha-Tolualdehyde  (cytosol)
   Genes: gnl_DSMZ_unitig_0_quiver_consensus_1225161_1226444
   KEGG R02613; MetaNetX MNXR102461

15. 5-Hydroxytryptamine:oxygen oxidoreductase(deaminating)(flavin-containing) (rxn02081_c0), EC 1.4.3.4, 1.4.3.9
   H2O + O2 + Serotonin => H2O2 + NH3 + 5-Hydroxyindoleacetaldehyde  (cytosol)
   Genes: gnl_DSMZ_unitig_0_quiver_consensus_1225161_1226444
   KEGG R02908; MetaNetX MNXR95082

16. 5-Hydroxyindoleacetaldehyde:NAD+ oxidoreductase (rxn03354_c0), EC 1.2.1.3, 1.1.1.70
   H2O + NAD + 5-Hydroxyindoleacetaldehyde <=> 2 H+ + NADH + 5-Hydroxyindoleacetate  (cytosol)
   Genes: gnl_DSMZ_unitig_0_quiver_consensus_1021411_1022826 or gnl_DSMZ_unitig_0_quiver_consensus_1032980_1034398 or gnl_DSMZ_unitig_0_quiver_consensus_1567961_1566486 or gnl_DSMZ_unitig_0_quiver_consensus_2879809_2881311 or gnl_DSMZ_unitig_0_quiver_consensus_3071914_3070475
   KEGG R04903; MetaNetX MNXR109205

17. 4-[(1R)-1-Hydroxy-2-(methylamino)ethyl]-1,2-benzenediol:oxygen oxidoreductase(deaminating)(flavin-containing) (rxn02087_c0), EC 1.4.3.4, 1.4.3.9
   H2O + O2 + L-Adrenaline => H2O2 + Methanamine + 3,4-Dihydroxymandelaldehyde  (cytosol)
   Genes: gnl_DSMZ_unitig_0_quiver_consensus_1225161_1226444
   KEGG R02919; MetaNetX MNXR107825

18. 2-Propyn-1-al:NAD+ oxidoreductase (rxn02106_c0), EC 1.2.1.3, 1.1.1.70
   H2O + NAD + 2-Propyn-1-al <=> 2 H+ + NADH + Propynoate  (cytosol)
   Genes: gnl_DSMZ_unitig_0_quiver_consensus_1021411_1022826 or gnl_DSMZ_unitig_0_quiver_consensus_1032980_1034398 or gnl_DSMZ_unitig_0_quiver_consensus_1567961_1566486 or gnl_DSMZ_unitig_0_quiver_consensus_2879809_2881311 or gnl_DSMZ_unitig_0_quiver_consensus_3071914_3070475
   KEGG R02940; MetaNetX MNXR107839

19. D-Glucuronolactone:NAD+ oxidoreductase (rxn02122_c0), EC 1.2.1.3, 1.1.1.70
   2 H2O + NAD + Glucurone => 3 H+ + NADH + D-Glucarate  (cytosol)
   Genes: gnl_DSMZ_unitig_0_quiver_consensus_1021411_1022826 or gnl_DSMZ_unitig_0_quiver_consensus_1032980_1034398 or gnl_DSMZ_unitig_0_quiver_consensus_1567961_1566486 or gnl_DSMZ_unitig_0_quiver_consensus_2879809_2881311 or gnl_DSMZ_unitig_0_quiver_consensus_3071914_3070475
   KEGG R02957; MetaNetX MNXR95753

20. 4-Trimethylammoniobutanal:NAD+ 1-oxidoreductase (rxn02350_c0), EC 1.2.1.47
   H2O + NAD + 4-Trimethylammoniobutanal <=> 2 H+ + NADH + gamma-butyrobetaine  (cytosol)
   Genes: gnl_DSMZ_unitig_0_quiver_consensus_1021411_1022826 or gnl_DSMZ_unitig_0_quiver_consensus_1032977_1034404 or gnl_DSMZ_unitig_0_quiver_consensus_1567967_1566525 or gnl_DSMZ_unitig_0_quiver_consensus_2459018_2457528 or gnl_DSMZ_unitig_0_quiver_consensus_2879809_2881311 or gnl_DSMZ_unitig_0_quiver_consensus_3071914_3070475 or gnl_DSMZ_unitig_0_quiver_consensus_3193510_3192083
   KEGG R03283; MetaNetX MNXR108074

21. (S)-Methylmalonate semialdehyde:NAD+ oxidoreductase (rxn02729_c0), EC 1.2.1.3, 1.1.1.70
   H2O + NAD + 3-Oxo-2-methylpropanoate <=> 2 H+ + NADH + Methylmalonate  (cytosol)
   Genes: gnl_DSMZ_unitig_0_quiver_consensus_1021411_1022826 or gnl_DSMZ_unitig_0_quiver_consensus_1032980_1034398 or gnl_DSMZ_unitig_0_quiver_consensus_1567961_1566486 or gnl_DSMZ_unitig_0_quiver_consensus_2879809_2881311 or gnl_DSMZ_unitig_0_quiver_consensus_3071914_3070475

22. N-Acetylputrescine:oxygen oxidoreductase(deaminating)(flavin-containing) (rxn02826_c0), EC 1.4.3.4, 1.4.3.9
   H2O + O2 + N-Acetylputrescine => H2O2 + NH3 + N4-Acetylaminobutanal  (cytosol)
   Genes: gnl_DSMZ_unitig_0_quiver_consensus_1225161_1226444
   KEGG R04025; MetaNetX MNXR95900

23. N4-Acetylaminobutanal:NAD+ oxidoreductase (rxn03423_c0), EC 1.2.1.3, 1.1.1.70
   H2O + NAD + N4-Acetylaminobutanal <=> 2 H+ + NADH + 4-Acetamidobutanoate  (cytosol)
   Genes: gnl_DSMZ_unitig_0_quiver_consensus_1021411_1022826 or gnl_DSMZ_unitig_0_quiver_consensus_1032980_1034398 or gnl_DSMZ_unitig_0_quiver_consensus_1567961_1566486 or gnl_DSMZ_unitig_0_quiver_consensus_2879809_2881311 or gnl_DSMZ_unitig_0_quiver_consensus_3071914_3070475
   KEGG R05050; MetaNetX MNXR101805

24. Imidazole acetaldehyde:NAD+ oxidoreductase (rxn02853_c0), EC 1.2.1.3, 1.1.1.70
   H2O + NAD + Imidazole acetaldehyde <=> 2 H+ + NADH + 4-Imidazoleacetate  (cytosol)
   Genes: gnl_DSMZ_unitig_0_quiver_consensus_1021411_1022826 or gnl_DSMZ_unitig_0_quiver_consensus_1032980_1034398 or gnl_DSMZ_unitig_0_quiver_consensus_1567961_1566486 or gnl_DSMZ_unitig_0_quiver_consensus_2879809_2881311 or gnl_DSMZ_unitig_0_quiver_consensus_3071914_3070475
   KEGG R04065; MetaNetX MNXR95745

25. 4-(2-Aminoethyl)-1,2-benzenediol:oxygen oxidoreductase(deaminating)(flavin-containing) (rxn02993_c0), EC 1.4.3.4, 1.4.3.9
   H2O + O2 + Dopamine => H2O2 + NH3 + Protocatechuatealdehyde  (cytosol)
   Genes: gnl_DSMZ_unitig_0_quiver_consensus_1225161_1226444
   KEGG R04300; MetaNetX MNXR94989

26. 3,4-Dihydroxyphenylacetaldehyde:NAD+ oxidoreductase (rxn02364_c0), EC 1.2.1.29
   H2O + NAD + Protocatechuatealdehyde <=> 2 H+ + NADH + Homoprotocatechuate  (cytosol)
   Genes: gnl_DSMZ_unitig_0_quiver_consensus_1021363_1022832 or gnl_DSMZ_unitig_0_quiver_consensus_1032980_1034398 or gnl_DSMZ_unitig_0_quiver_consensus_1567961_1566486 or gnl_DSMZ_unitig_0_quiver_consensus_2459042_2457567 or gnl_DSMZ_unitig_0_quiver_consensus_2879809_2881311 or gnl_DSMZ_unitig_0_quiver_consensus_3071914_3070475
   KEGG R03300; MetaNetX MNXR94831

27. 3alpha,7alpha-Dihydroxy-5beta-cholestan-26-al:NAD+ oxidoreductase (rxn03106_c0), EC 1.2.1.3, 1.1.1.70
   H2O + NAD + 3alpha,7alpha-Dihydroxy-5beta-cholestan-26-al <=> 2 H+ + NADH + 3alpha,7alpha-Dihydroxy-5beta-cholestanate  (cytosol)
   Genes: gnl_DSMZ_unitig_0_quiver_consensus_1021411_1022826 or gnl_DSMZ_unitig_0_quiver_consensus_1032980_1034398 or gnl_DSMZ_unitig_0_quiver_consensus_1567961_1566486 or gnl_DSMZ_unitig_0_quiver_consensus_2879809_2881311 or gnl_DSMZ_unitig_0_quiver_consensus_3071914_3070475
   KEGG R04506; MetaNetX MNXR108934

28. N-Methylhistamine:oxygen oxidoreductase (deaminating) (copper-containing) (rxn03195_c0), EC 1.4.3.4, 1.4.3.9
   H2O + O2 + 3-Methylhistamine => H2O2 + NH3 + Methylimidazoleacetaldehyde  (cytosol)
   Genes: gnl_DSMZ_unitig_0_quiver_consensus_1225161_1226444
   KEGG R04674; MetaNetX MNXR109037

29. 3-Methoxytyramine:oxygen oxidoreductase (deaminating) (copper-containing) (rxn03342_c0), EC 1.4.3.4, 1.4.3.9
   H2O + O2 + 3-Methoxytyramine => H2O2 + NH3 + 3-Methoxy-4-hydroxyphenylacetaldehyde  (cytosol)
   Genes: gnl_DSMZ_unitig_0_quiver_consensus_1225161_1226444
   KEGG R04890; MetaNetX MNXR94931

30. L-Normetanephrine:oxygen oxidoreductase (deaminating) (copper-containing) (rxn03345_c0), EC 1.4.3.4, 1.4.3.9
   H2O + O2 + L-Normetanephrine => H2O2 + NH3 + 3-Methoxy-4-hydroxyphenylglycolaldehyde  (cytosol)
   Genes: gnl_DSMZ_unitig_0_quiver_consensus_1225161_1226444
   KEGG R04893; MetaNetX MNXR109198

31. 3-Methoxy-4-hydroxyphenylglycolaldehyde:NAD+ oxidoreductase (rxn03343_c0), EC 1.2.1.5
   H2O + NAD + 3-Methoxy-4-hydroxyphenylglycolaldehyde <=> 2 H+ + NADH + Vanillylmandelic acid  (cytosol)
   Genes: gnl_DSMZ_unitig_0_quiver_consensus_1021363_1022832 or gnl_DSMZ_unitig_0_quiver_consensus_1032980_1034398 or gnl_DSMZ_unitig_0_quiver_consensus_1567961_1566486 or gnl_DSMZ_unitig_0_quiver_consensus_2459042_2457567 or gnl_DSMZ_unitig_0_quiver_consensus_2879809_2881311 or gnl_DSMZ_unitig_0_quiver_consensus_3071914_3070475
   KEGG R04891; MetaNetX MNXR109196

32. L-Metanephrine:oxygen oxidoreductase (deaminating) (flavin-containing) (rxn03346_c0), EC 1.4.3.4, 1.4.3.9
   H2O + O2 + L-Metanephrine => H2O2 + Methanamine + 3-Methoxy-4-hydroxyphenylglycolaldehyde  (cytosol)
   Genes: gnl_DSMZ_unitig_0_quiver_consensus_1225161_1226444
   KEGG R04894; MetaNetX MNXR109199

33. 3-Hydroxykynurenamine:oxygen oxidoreductase(deaminating)(flavin-containing) (rxn03358_c0), EC 1.4.3.4, 1.4.3.9
   O2 + 3-Hydroxykynurenamine => H2O2 + NH3 + Quinoline-4,8-diol  (cytosol)
   Genes: gnl_DSMZ_unitig_0_quiver_consensus_1225161_1226444
   KEGG R04907; MetaNetX MNXR94907

34. 5-Hydroxykynurenamine:oxygen oxidoreductase(deaminating)(flavin-containing) (rxn03359_c0), EC 1.4.3.4, 1.4.3.9
   O2 + 5-Hydroxykynurenamine => H2O2 + NH3 + Quinoline-4,6-diol  (cytosol)
   Genes: gnl_DSMZ_unitig_0_quiver_consensus_1225161_1226444

35. Chloroacetaldehyde:NAD+ oxidoreductase (rxn03598_c0), EC 1.2.1.3, 1.1.1.70
   H2O + NAD + 2-Chloroethanal <=> 2 H+ + NADH + Chloroacetic acid  (cytosol)
   Genes: gnl_DSMZ_unitig_0_quiver_consensus_1021411_1022826 or gnl_DSMZ_unitig_0_quiver_consensus_1032980_1034398 or gnl_DSMZ_unitig_0_quiver_consensus_1567961_1566486 or gnl_DSMZ_unitig_0_quiver_consensus_2879809_2881311 or gnl_DSMZ_unitig_0_quiver_consensus_3071914_3070475
   KEGG R05286; MetaNetX MNXR109457

36. Aldehyde:NAD+ oxidoreductase (rxn04234_c0), EC 1.2.1.3, 1.1.1.70
   H2O + NAD + Perillaldehyde <=> 2 H+ + NADH + Perillic acid  (cytosol)
   Genes: gnl_DSMZ_unitig_0_quiver_consensus_1021411_1022826 or gnl_DSMZ_unitig_0_quiver_consensus_1032980_1034398 or gnl_DSMZ_unitig_0_quiver_consensus_1567961_1566486 or gnl_DSMZ_unitig_0_quiver_consensus_2879809_2881311 or gnl_DSMZ_unitig_0_quiver_consensus_3071914_3070475
   KEGG R06366; MetaNetX MNXR110183

37. 1-octanal dehydrogenase (NAD+) (rxn09975_c0), EC 1.2.1.3, 1.1.1.70
   H2O + NAD + octanal <=> 2 H+ + NADH + octanoate  (cytosol)
   Genes: gnl_DSMZ_unitig_0_quiver_consensus_1021411_1022826 or gnl_DSMZ_unitig_0_quiver_consensus_1032980_1034398 or gnl_DSMZ_unitig_0_quiver_consensus_1567961_1566486 or gnl_DSMZ_unitig_0_quiver_consensus_2879809_2881311 or gnl_DSMZ_unitig_0_quiver_consensus_3071914_3070475
   MetaNetX MNXR95760

38. fatty aldehyde dehydrogenase (rxn19124_c0), EC 1.2.1.3, 1.1.1.70
   H2O + NAD + 1-Octanal <=> 2 H+ + NADH + octanoate  (cytosol)
   Genes: gnl_DSMZ_unitig_0_quiver_consensus_1021411_1022826 or gnl_DSMZ_unitig_0_quiver_consensus_1032980_1034398 or gnl_DSMZ_unitig_0_quiver_consensus_1567961_1566486 or gnl_DSMZ_unitig_0_quiver_consensus_2879809_2881311 or gnl_DSMZ_unitig_0_quiver_consensus_3071914_3070475

39. didemethylcitalopram:oxygen oxidoreductase(deaminating)(flavin-containing) (rxn11875_c0), EC 1.4.3.4, 1.4.3.9
   H2O + O2 + Didemethylcitalopram => H2O2 + NH3 + Citalopram aldehyde  (cytosol)
   Genes: gnl_DSMZ_unitig_0_quiver_consensus_1225161_1226444
   KEGG R08348; MetaNetX MNXR97217

40. Citalopram:oxygen oxidoreductase(deaminating)(flavin-containing) (rxn12038_c0), EC 1.4.3.4, 1.4.3.9
   H2O + O2 + Citalopram => H2O2 + Citalopram aldehyde + (CH3)2NH  (cytosol)
   Genes: gnl_DSMZ_unitig_0_quiver_consensus_1225161_1226444
   KEGG R08346; MetaNetX MNXR111897

41. Demethylcitalopram:oxygen oxidoreductase(deaminating)(flavin-containing) (rxn12039_c0), EC 1.4.3.4, 1.4.3.9
   H2O + O2 + Demethylcitalopram => H2O2 + Methanamine + Citalopram aldehyde  (cytosol)
   Genes: gnl_DSMZ_unitig_0_quiver_consensus_1225161_1226444
   KEGG R08347; MetaNetX MNXR111898

42. 3-Butyn-1-al:NAD+ oxidoreductase (rxn33160_c0), EC 1.2.1.3, 1.1.1.70
   H2O + NAD + 3-Butyn-1-al <=> 2 H+ + NADH + 3-Butynoate  (cytosol)
   Genes: gnl_DSMZ_unitig_0_quiver_consensus_1021411_1022826 or gnl_DSMZ_unitig_0_quiver_consensus_1032980_1034398 or gnl_DSMZ_unitig_0_quiver_consensus_1567961_1566486 or gnl_DSMZ_unitig_0_quiver_consensus_2879809_2881311 or gnl_DSMZ_unitig_0_quiver_consensus_3071914_3070475

Genes: gnl_DSMZ_unitig_0_quiver_consensus_1021411_1022826, gnl_DSMZ_unitig_0_quiver_consensus_1032980_1034398, gnl_DSMZ_unitig_0_quiver_consensus_1567961_1566486, gnl_DSMZ_unitig_0_quiver_consensus_2459018_2457528, gnl_DSMZ_unitig_0_quiver_consensus_2879809_2881311, gnl_DSMZ_unitig_0_quiver_consensus_3071914_3070475, gnl_DSMZ_unitig_0_quiver_consensus_3193510_3192083, gnl_DSMZ_unitig_0_quiver_consensus_1021363_1022832, gnl_DSMZ_unitig_0_quiver_consensus_2459042_2457567, gnl_DSMZ_unitig_0_quiver_consensus_1021417_1022817, gnl_DSMZ_unitig_0_quiver_consensus_1225161_1226444, gnl_DSMZ_unitig_0_quiver_consensus_1032932_1034392, gnl_DSMZ_unitig_0_quiver_consensus_3071947_3070475, gnl_DSMZ_unitig_0_quiver_consensus_1032977_1034404, gnl_DSMZ_unitig_0_quiver_consensus_1567967_1566525